Bacteroides_ovatus (ChildrenGutMicrobialGEMs): Vitamin B6 metabolism
Organism: Bacteroides ovatus
12 reactions.

1. ATP:pyridoxal 5'-phosphotransferase, EC 2.7.1.35
   ATP + Pyridoxal <-> ADP + Pyridoxal phosphate  (cyrosol)

2. ATP:pyridoxal 5'-phosphotransferase, EC 2.7.1.35
   ATP + PM <-> ADP + Pyridoxamine phosphate  (cyrosol)

3. Pyridoxamine-5'-phosphate:oxygen oxidoreductase (deaminating), EC 1.4.3.5
   H2O + O2 + Pyridoxamine phosphate -> Pyridoxal phosphate + NH3 + H2O2  (cyrosol)

4. ATP:pyridoxal 5'-phosphotransferase, EC 2.7.1.-
   ATP + Pyridoxol <-> ADP + Pyridoxine phosphate  (cyrosol)

5. Pyridoxine 5-phosphate:oxygen oxidoreductase (deaminating), EC 1.4.3.5
   O2 + Pyridoxine phosphate -> Pyridoxal phosphate + H2O2  (cyrosol)

6. O-Phospho-4-hydroxy-L-threonine phospho-lyase (adding water), EC 4.2.3.1
   H2O + 4-(Phosphonooxy)-threonine -> H+ + Phosphate + 4-Hydroxy-L-threonine  (cyrosol)

7. D-erythrose 4-phosphate:NAD+ oxidoreductase, EC 1.2.1.72
   H2O + NAD + D-Erythrose4-phosphate -> 2 H+ + NADH + 4-Phosphoerythronate  (cyrosol)

8. 4-phospho-D-erythronate:NAD+ 2-oxidoreductase, EC 1.1.1.290
   NAD + 4-Phosphoerythronate <-> H+ + NADH + 2-Oxo-3-hydroxy-4-phosphobutanoate  (cyrosol)

9. O-Phospho-4-hydroxy-L-threonine:2-oxoglutarate aminotransferase, EC 2.6.1.52
   2-Oxoglutarate + 4-(Phosphonooxy)-threonine <-> L-Glutamate + 2-Oxo-3-hydroxy-4-phosphobutanoate  (cyrosol)

10. NAD-dependent threonine 4-phosphate dehydrogenase, EC 1.1.1.262
   NAD + 4-(Phosphonooxy)-threonine <-> H+ + NADH + 2-Amino-3-oxo-4-phosphonooxybutyrate  (cyrosol)

11. rxn05116
   H+ + 2-Amino-3-oxo-4-phosphonooxybutyrate -> CO2 + 3-Amino-2-oxopropyl phosphate  (cyrosol)
   Genes: unknown gene

12. pyridoxine 5'-phosphate synthase, EC 2.6.99.2
   1-deoxy-D-xylulose5-phosphate + 3-Amino-2-oxopropyl phosphate -> 2 H+ + 2 H2O + Phosphate + Pyridoxine phosphate  (cyrosol)